AGORA2 Prevotella buccalis ATCC 35310: CoA synthesis
Organism: Prevotella buccalis ATCC 35310
6 reactions and 3 genes.
Reactions are grouped by the subsystem they have in other AGORA2 strains.

1. acyl-carrier protein synthase (ACPS1), EC 2.7.8.7
   apoprotein + Coenzyme A => acyl carrier protein + proton + adenosine 3,5-bismonophosphate(4-)  (cytoplasm)

2. Pantothenate Kinase (PNTK), EC 2.7.1.33
   ATP + (R)-Pantothenate => D-4-Phosphopantothenate + ADP + proton  (cytoplasm)
   Genes: HMPREF0650_RS03805

3. Phosphopantothenate-Cysteine Ligase (PPNCL3), EC 6.3.2.-, 6.3.2.5
   D-4-Phosphopantothenate + ATP + L-cysteine => N-((R)-4-Phosphopantothenoyl)-L-cysteine + AMP + proton + Diphosphate  (cytoplasm)

4. Phosphopantothenoylcysteine Decarboxylase (PPCDC), EC 4.1.1.36
   N-((R)-4-Phosphopantothenoyl)-L-cysteine + proton => Carbon dioxide + Pantetheine 4-phosphate  (cytoplasm)

5. Phosphopantetheine Adenylyltransferase (Ec 2.7.7.3) (PTPAT)
   ATP + proton + Pantetheine 4-phosphate => Dephospho-CoA + Diphosphate  (cytoplasm)
   Genes: HMPREF0650_RS09460

6. Dephospho Coenzyme A Kinase (DPCOAK), EC 2.7.1.24
   ATP + Dephospho-CoA => ADP + Coenzyme A + proton  (cytoplasm)
   Genes: HMPREF0650_RS11515

Genes: HMPREF0650_RS11515, HMPREF0650_RS03805, HMPREF0650_RS09460